Metabolic pathways - Paenarthrobacter aurescens (part 7 of 7)
KEGG pathway aau01100
Organism: Paenarthrobacter aurescens (Prokaryotes > Bacteria > Actinomycetota > Paenarthrobacter)
Derived from the reference map by orthology, which does not show that the pathway is active here.

## Further reactions
  Raffinose <=> Sucrose. Raffinose + H2O <=> D-Galactose + Sucrose (R01103, EC 3.2.1.22). Catalysed by alpha-galactosidase: rafA (AAur_3362).
  Raffinose <=> Melibiose. Raffinose + H2O <=> Melibiose + D-Fructose (R02410, EC 3.2.1.26). Catalysed by beta-fructofuranosidase: AAur_0947, AAur_1958, AAur_3119.
  Melibiose <=> D-Glucose. Melibiose + H2O <=> D-Galactose + D-Glucose (R01101, EC 3.2.1.22). Catalysed by alpha-galactosidase: rafA.
  Stachyose <=> D-Gal alpha 1->6D-Gal alpha 1->6D-Glucose. Stachyose + H2O <=> D-Gal alpha 1->6D-Gal alpha 1->6D-Glucose + D-Fructose (R03635, EC 3.2.1.26). Catalysed by beta-fructofuranosidase: AAur_0947, AAur_1958, AAur_3119.
  D-Gal alpha 1->6D-Gal alpha 1->6D-Glucose <=> D-Galactose. D-Gal alpha 1->6D-Gal alpha 1->6D-Glucose + H2O <=> D-Galactose + Melibiose (R05549, EC 3.2.1.22). Catalysed by alpha-galactosidase: rafA.
  Raffinose <=> Stachyose. Stachyose + H2O <=> Raffinose + D-Galactose (R03634, EC 3.2.1.22). Catalysed by alpha-galactosidase: rafA.
  sn-Glycerol 3-phosphate <=> Glycerol. sn-Glycerol 3-phosphate + H2O <=> Glycerol + Orthophosphate (R00841, EC 3.1.3.21). Catalysed by glycerol-1-phosphatase: AAur_1650.
  sn-Glycerol 3-phosphate <=> Glycerone phosphate. sn-Glycerol 3-phosphate + NAD+ <=> Glycerone phosphate + NADH + H+ (R00842, EC 1.1.1.94). Catalysed by glycerol-3-phosphate dehydrogenase (NAD(P)+): AAur_2482.
  sn-Glycerol 3-phosphate <=> Glycerone phosphate. sn-Glycerol 3-phosphate + NADP+ <=> Glycerone phosphate + NADPH + H+ (R00844, EC 1.1.1.94). Catalysed by glycerol-3-phosphate dehydrogenase (NAD(P)+): AAur_2482.
  sn-Glycerol 3-phosphate <=> Glycerol. ATP + Glycerol <=> ADP + sn-Glycerol 3-phosphate (R00847, EC 2.7.1.30). Catalysed by glycerol kinase: glpK (AAur_2247).
  sn-Glycerol 3-phosphate <=> Glycerone phosphate. sn-Glycerol 3-phosphate + FAD <=> Glycerone phosphate + FADH2 (R00848, EC 1.1.5.3). Catalysed by glycerol-3-phosphate dehydrogenase: glpD (AAur_2249), AAur_2861.
  1,2-Diacyl-sn-glycerol <=> Phosphatidate. ATP + 1,2-Diacyl-sn-glycerol <=> ADP + Phosphatidate (R02240, EC 2.7.1.107). Catalysed by diacylglycerol kinase (ATP): AAur_2715, AAur_4154.
  1,2-Diacyl-sn-glycerol <=> 3-D-Glucosyl-1,2-diacylglycerol. UDP-glucose + 1,2-Diacyl-sn-glycerol <=> UDP + 3-D-Glucosyl-1,2-diacylglycerol (R02689, EC 2.4.1.315). Catalysed by processive 1,2-diacylglycerol beta-glucosyltransferase: AAur_1901.
  3-D-Glucosyl-1,2-diacylglycerol <=> Diglucosyldiacylglycerol. 3-D-Glucosyl-1,2-diacylglycerol + UDP-glucose <=> Diglucosyldiacylglycerol + UDP (R04377, EC 2.4.1.315). Catalysed by processive 1,2-diacylglycerol beta-glucosyltransferase: AAur_1901.
  1,2-Diacyl-sn-glycerol <=> 1,2-Diacyl-3-alpha-D-glucosyl-sn-glycerol. UDP-glucose + 1,2-Diacyl-sn-glycerol <=> UDP + 1,2-Diacyl-3-alpha-D-glucosyl-sn-glycerol (R10850, EC 2.4.1.337). Catalysed by 1,2-diacylglycerol 3-alpha-glucosyltransferase: AAur_1499.
  N-Acetyl-D-glucosamine 6-phosphate <=> D-Glucosamine 6-phosphate. N-Acetyl-D-glucosamine 6-phosphate + H2O <=> D-Glucosamine 6-phosphate + Acetate (R02059, EC 3.5.1.25). Catalysed by N-acetylglucosamine-6-phosphate deacetylase: nagA (AAur_2589).
  N-Acetyl-D-glucosamine 6-phosphate <=> N-Acetyl-D-mannosamine 6-phosphate (R02087, EC 5.1.3.9). Catalysed by N-acylglucosamine-6-phosphate 2-epimerase: AAur_0823.
  N-Acetyl-D-glucosamine 6-phosphate <=> N-Acetylmuramic acid 6-phosphate. (R)-Lactate + N-Acetyl-D-glucosamine 6-phosphate <=> N-Acetylmuramic acid 6-phosphate + H2O (R08555, EC 4.2.1.126). Catalysed by N-acetylmuramic acid 6-phosphate etherase: AAur_1195.
  Lactosylceramide <=> Globotriaosylceramide. H2O + Globotriaosylceramide <=> D-Galactose + Lactosylceramide (R05961, EC 3.2.1.22). Catalysed by alpha-galactosidase: rafA.
  Globotriaosylceramide <=> Globoside. H2O + Globoside <=> N-Acetyl-D-galactosamine + Globotriaosylceramide (R05963, EC 3.2.1.52). Catalysed by hexosaminidase: nahA.
  GM3 <=> GM2. GM2 + H2O <=> GM3 + N-Acetyl-D-galactosamine (R06004, EC 3.2.1.52). Catalysed by hexosaminidase: nahA.
  Pectate <=> 4-(4-Deoxy-alpha-D-gluc-4-enuronosyl)-D-galacturonate. Pectate <=> 4-(4-Deoxy-alpha-D-gluc-4-enuronosyl)-D-galacturonate + Pectate (R02361, EC 4.2.2.2). Catalysed by pectate lyase: AAur_0236.
  CDP-diacylglycerol <=> Phosphatidylglycerophosphate. CDP-diacylglycerol + sn-Glycerol 3-phosphate <=> CMP + Phosphatidylglycerophosphate (R01801, EC 2.7.8.5). Catalysed by CDP-diacylglycerol---glycerol-3-phosphate 3-phosphatidyltransferase: pgsA (AAur_1589), AAur_2307.
  CDP-diacylglycerol + Phosphatidylglycerol <=> Cardiolipin. Phosphatidylglycerol + CDP-diacylglycerol <=> Cardiolipin + CMP (R02030, EC 2.7.8.41). Catalysed by cardiolipin synthase (CMP-forming): AAur_1497.
  Cardiolipin <=> Phosphatidylglycerol. 2 Phosphatidylglycerol <=> Cardiolipin + Glycerol (R07390, EC 2.7.8.-). Catalysed by cardiolipin synthase A/B: AAur_3653, AAur_3989.
  D-Glucose 6-phosphate <=> D-Glucose. ATP + D-Glucose <=> ADP + D-Glucose 6-phosphate (R00299, EC 2.7.1.2). Catalysed by glucokinase: AAur_0824, glk.
  D-Glucose 6-phosphate <=> D-Fructose 6-phosphate (R00771, EC 5.3.1.9). Catalysed by glucose-6-phosphate isomerase: pgi.
  D-Glucose 6-phosphate <=> 1D-myo-Inositol 3-phosphate (R07324, EC 5.5.1.4). Catalysed by myo-inositol-1-phosphate synthase: AAur_2893.
  D-Ornithine <=> D-Arginine. D-Arginine + H2O <=> D-Ornithine + Urea (R02458, EC 3.5.3.10). Catalysed by guanidinobutyrase / D-arginase: AAur_1058, AAur_4009.
  Lactosylceramide sulfate <=> Gangliotriaosylceramide-II3 sulfate. Gangliotriaosylceramide-II3 sulfate + H2O <=> Lactosylceramide sulfate + N-Acetyl-D-galactosamine (R12963, EC 3.2.1.52). Catalysed by hexosaminidase: nahA.
  Glutathione <=> Cys-Gly. Glutathione + H2O <=> Cys-Gly + L-Glutamate (R00494, EC 3.4.19.13). Catalysed by gamma-glutamyltranspeptidase / glutathione hydrolase: ggt (AAur_3482).
  Cys-Gly <=> Glycine + L-Cysteine. Cys-Gly + H2O <=> L-Cysteine + Glycine (R00899, EC 3.4.11.1, 3.4.11.2). Catalysed by leucyl aminopeptidase: AAur_1757; aminopeptidase N: pepN (AAur_2130), pepN (AAur_2388).
  Glutathione <=> (5-L-Glutamyl)-L-amino acid. Glutathione + L-Amino acid <=> Cys-Gly + (5-L-Glutamyl)-L-amino acid (R01262, EC 2.3.2.2). Catalysed by gamma-glutamyltranspeptidase / glutathione hydrolase: ggt.
  R-S-Glutathione <=> R-S-Cysteinylglycine. R-S-Glutathione + H2O <=> R-S-Cysteinylglycine + L-Glutamate (R03916, EC 2.3.2.2). Catalysed by gamma-glutamyltranspeptidase / glutathione hydrolase: ggt.
  R-S-Cysteinylglycine <=> S-Substituted L-cysteine. R-S-Cysteinylglycine + H2O <=> S-Substituted L-cysteine + Glycine (R04951, EC 3.4.11.1, 3.4.11.2). Catalysed by leucyl aminopeptidase: AAur_1757; aminopeptidase N: pepN.
  Glutathione disulfide <=> Glutathione. Hydrogen peroxide + 2 Glutathione <=> Glutathione disulfide + 2 H2O (R00274, EC 1.11.1.9). Catalysed by glutathione peroxidase: AAur_0676.
  L-Fucose <=> L-Fucono-1,5-lactone. L-Fucose + NAD+ <=> L-Fucono-1,5-lactone + NADH + H+ (R08926, EC 1.1.1.122). Catalysed by D-threo-aldose 1-dehydrogenase: AAur_0340, AAur_3798.
  L-Fucono-1,5-lactone <=> L-Fuconate. L-Fucono-1,5-lactone + H2O <=> L-Fuconate (R10689, EC 3.1.1.120). Catalysed by L-fucono-1,5-lactonase: AAur_3796.
  Nitroalkane <=> Nitrite. Ethylnitronate + Oxygen + Reduced FMN <=> Acetaldehyde + Nitrite + FMN + H2O (R00025, EC 1.13.12.16). Catalysed by nitronate monooxygenase: AAur_2825.
  4-Carboxy-4-hydroxy-2-oxoadipate <=> Oxaloacetate. 4-Carboxy-4-hydroxy-2-oxoadipate <=> Oxaloacetate + Pyruvate (R00350, EC 4.1.3.17). Catalysed by 4-hydroxy-4-methyl-2-oxoglutarate aldolase: AAur_0740, AAur_3908.
  4-Hydroxy-2-oxoglutarate <=> Glyoxylate. 4-Hydroxy-2-oxoglutarate <=> Pyruvate + Glyoxylate (R00470, EC 4.1.3.42). Catalysed by 2-dehydro-3-deoxyphosphogluconate aldolase / (4S)-4-hydroxy-2-oxoglutarate aldolase: AAur_4060.
  Nitrile <=> Ammonia. Nitrile + 2 H2O <=> Carboxylate + Ammonia (R00540, EC 3.5.5.1). Catalysed by nitrilase: AAur_0337.
  ITP <=> IMP. ITP + H2O <=> IMP + Diphosphate (R00720, EC 3.6.1.66). Catalysed by XTP/dITP diphosphohydrolase: rdgB.
  ITP <=> IDP. ATP + IDP <=> ADP + ITP (R00722, EC 2.7.4.6). Catalysed by nucleoside-diphosphate kinase: ndk.
  Ethanol <=> Acetaldehyde. Ethanol + NADP+ <=> Acetaldehyde + NADPH + H+ (R00746, EC 1.1.1.2). Catalysed by alcohol dehydrogenase (NADP+): AAur_2040, AAur_2625.
  Ethanol <=> Acetaldehyde. Ethanol + NAD+ <=> Acetaldehyde + NADH + H+ (R00754, EC 1.1.1.1). Catalysed by S-(hydroxymethyl)glutathione dehydrogenase / alcohol dehydrogenase: AAur_pTC10058, AAur_pTC20218; alcohol dehydrogenase, propanol-preferring: adhT, adhA.
  D-Sorbitol <=> D-Fructose. D-Sorbitol + NAD+ <=> D-Fructose + NADH + H+ (R00875, EC 1.1.1.14). Catalysed by L-iditol 2-dehydrogenase: AAur_3587.
  Dolichyl phosphate D-mannose <=> GDP-mannose + Dolichyl phosphate. GDP-mannose + Dolichyl phosphate <=> GDP + Dolichyl phosphate D-mannose (R01009, EC 2.4.1.83). Catalysed by dolichol-phosphate mannosyltransferase: AAur_2188.
  D-Ribose <=> D-Ribose 5-phosphate. ATP + D-Ribose <=> ADP + D-Ribose 5-phosphate (R01051, EC 2.7.1.15). Catalysed by ribokinase: rbsK (AAur_1121), rbsK (AAur_3648).
  O-Acetyl-L-homoserine <=> L-Homocysteine. O-Acetyl-L-homoserine + Hydrogen sulfide <=> L-Homocysteine + Acetate (R01287, EC 2.5.1.49). Catalysed by O-acetylhomoserine (thiol)-lyase: AAur_1474.
  5-Methylcytosine <=> Thymine. 5-Methylcytosine + H2O <=> Thymine + Ammonia (R01411, EC 3.5.4.1). Catalysed by cytosine/creatinine deaminase: AAur_1110.
  D-Xylose <=> D-Xylulose (R01432, EC 5.3.1.5). Catalysed by xylose isomerase: xylA.
  D-Xylose <=> Xylitol. Xylitol + Oxygen <=> D-Xylose + Hydrogen peroxide (R07152, EC 1.1.3.41). Catalysed by alditol oxidase: AAur_0055.
  Deoxycytidine <=> dCMP. dCMP + H2O <=> Deoxycytidine + Orthophosphate (R01664, EC 3.1.3.5). Catalysed by 5'-nucleotidase: AAur_0843, AAur_pTC10244; 5'-nucleotidase: AAur_0551.
  (R)-S-Lactoylglutathione <=> (R)-Lactate. (R)-S-Lactoylglutathione + H2O <=> Glutathione + (R)-Lactate (R01736, EC 3.1.2.6). Catalysed by hydroxyacylglutathione hydrolase: AAur_3074, AAur_pTC10230, AAur_pTC20184.
  2-Keto-D-gluconic acid <=> D-Gluconic acid. D-Gluconic acid + FAD <=> 2-Keto-D-gluconic acid + FADH2 (R01741, EC 1.1.99.3). Catalysed by gluconate 2-dehydrogenase gamma chain: AAur_0345.
  O-Acetyl-L-homoserine <=> L-Homoserine. Acetyl-CoA + L-Homoserine <=> CoA + O-Acetyl-L-homoserine (R01776, EC 2.3.1.31). Catalysed by homoserine O-acetyltransferase/O-succinyltransferase: metX.
  Quinate <=> 3-Dehydroquinate. Quinate + NAD+ <=> 3-Dehydroquinate + NADH + H+ (R01872, EC 1.1.1.24). Catalysed by quinate/shikimate dehydrogenase (NAD+): aroE.
  O-Acetyl-L-homoserine <=> L-Homocysteine. O-Acetyl-L-homoserine + Thiosulfate + Thioredoxin + H+ <=> L-Homocysteine + Sulfite + Thioredoxin disulfide + Acetate (R02026). Catalysed by cystathionine gamma-synthase: metB; O-acetylhomoserine (thiol)-lyase: AAur_1474.
  Imidazole-4-acetaldehyde <=> Imidazole-4-acetate. Imidazole-4-acetaldehyde + NAD+ + H2O <=> Imidazole-4-acetate + NADH + H+ (R04065, EC 1.2.1.3). Catalysed by aldehyde dehydrogenase (NAD+): AAur_0581, AAur_0746, AAur_1925, AAur_3070, AAur_4011, AAur_pTC20215.
  Mannitol <=> D-Mannitol 1-phosphate. D-Mannitol 1-phosphate + H2O <=> Mannitol + Orthophosphate (R02167, EC 3.1.3.22). Catalysed by mannitol-1-/sugar-/sorbitol-6-phosphatase: AAur_0798.
  D-Mannitol 1-phosphate <=> D-Fructose 6-phosphate. D-Mannitol 1-phosphate + NAD+ <=> D-Fructose 6-phosphate + NADH + H+ (R00758, EC 1.1.1.17). Catalysed by mannitol-1-phosphate 5-dehydrogenase: mtlD (AAur_3858).
  Nicotinamide-beta-riboside <=> Nicotinamide. Nicotinamide-beta-riboside + Orthophosphate <=> Nicotinamide + alpha-D-Ribose 1-phosphate (R02294, EC 2.4.2.1). Catalysed by purine-nucleoside phosphorylase: AAur_1403.
  Nicotinamide-beta-riboside <=> Nicotinamide D-ribonucleotide. Nicotinamide D-ribonucleotide + H2O <=> Nicotinamide-beta-riboside + Orthophosphate (R02323, EC 3.1.3.5). Catalysed by 5'-nucleotidase: AAur_0843, AAur_pTC10244; 5'-nucleotidase: AAur_0551.
  Nicotinamide D-ribonucleotide <=> NAD+. NAD+ + H2O <=> AMP + Nicotinamide D-ribonucleotide (R00103, EC 3.6.1.22). Catalysed by NAD+ diphosphatase: AAur_2737.
  Nicotinamide D-ribonucleotide <=> NAD+. ATP + Nicotinamide D-ribonucleotide <=> Diphosphate + NAD+ (R00137, EC 2.7.7.18). Catalysed by nicotinate-nucleotide adenylyltransferase: nadD.
  Nicotinamide D-ribonucleotide <=> Nicotinate D-ribonucleotide. Nicotinamide D-ribonucleotide + H2O <=> Nicotinate D-ribonucleotide + Ammonia (R02322, EC 3.5.1.42). Catalysed by nicotinamide-nucleotide amidase: AAur_1590.
  L-Rhamnose <=> L-Rhamnulose (R02437, EC 5.3.1.14). Catalysed by L-rhamnose isomerase / sugar isomerase: rhaI (AAur_3715).
  L-Rhamnulose <=> L-Rhamnulose 1-phosphate. ATP + L-Rhamnulose <=> ADP + L-Rhamnulose 1-phosphate (R03014, EC 2.7.1.5). Catalysed by rhamnulokinase: rhaB.
  Deoxycytidine <=> Deoxyuridine. Deoxycytidine + H2O <=> Deoxyuridine + Ammonia (R02485, EC 3.5.4.5). Catalysed by cytidine deaminase: cdd.
  Deoxyuridine <=> dUMP. ATP + Deoxyuridine <=> ADP + dUMP (R02099, EC 2.7.1.21). Catalysed by thymidine kinase: tdk.
  Deoxyuridine <=> dUMP. dUMP + H2O <=> Deoxyuridine + Orthophosphate (R02102, EC 3.1.3.5). Catalysed by 5'-nucleotidase: AAur_0843, AAur_pTC10244; 5'-nucleotidase: AAur_0551.
  Deoxyuridine <=> Uracil. Deoxyuridine + Orthophosphate <=> Uracil + 2-Deoxy-D-ribose 1-phosphate (R02484, EC 2.4.2.4, 2.4.2.1). Catalysed by thymidine phosphorylase: AAur_1258; purine-nucleoside phosphorylase: AAur_1403.
  Mannitol <=> D-Mannitol 1-phosphate. Protein N(pi)-phospho-L-histidine + Mannitol <=> Protein histidine + D-Mannitol 1-phosphate (R02704, EC 2.7.1.197). Catalysed by mannitol PTS system EIICBA or EIICB component: mtlA (AAur_3859).
  beta-D-Fructose 6-phosphate <=> alpha-D-Glucose 6-phosphate. alpha-D-Glucose 6-phosphate <=> beta-D-Fructose 6-phosphate (R02740, EC 5.3.1.9). Catalysed by glucose-6-phosphate isomerase: pgi.
  2-Deoxy-D-ribose 5-phosphate <=> D-Glyceraldehyde 3-phosphate. 2-Deoxy-D-ribose 5-phosphate <=> D-Glyceraldehyde 3-phosphate + Acetaldehyde (R01066, EC 4.1.2.4). Catalysed by deoxyribose-phosphate aldolase: deoC (AAur_1359).
  2-Deoxy-D-ribose 5-phosphate <=> Deoxyribose. 2-Deoxy-D-ribose 5-phosphate + ADP <=> Deoxyribose + ATP (R02750, EC 2.7.1.15). Catalysed by ribokinase: rbsK.
  3-Oxoacyl-[acyl-carrier protein] <=> (3R)-3-Hydroxyacyl-[acyl-carrier protein]. (3R)-3-Hydroxyacyl-[acyl-carrier protein] + NADP+ <=> 3-Oxoacyl-[acyl-carrier protein] + NADPH + H+ (R02767, EC 1.1.1.100). Catalysed by 3-oxoacyl-[acyl-carrier protein] reductase: AAur_0961, AAur_1076, fabG, AAur_2141, AAur_2331.
  (3R)-3-Hydroxyacyl-[acyl-carrier protein] <=> trans-2,3-Dehydroacyl-[acyl-carrier protein]. (3R)-3-Hydroxyacyl-[acyl-carrier protein] <=> trans-2,3-Dehydroacyl-[acyl-carrier protein] + H2O (R10208, EC 4.2.1.59). Catalysed by 3-hydroxyacyl-[acyl-carrier-protein] dehydratase: fabZ.
  UDP-N-acetylmuramoyl-L-alanine <=> UDP-N-acetylmuramoyl-L-alanyl-D-glutamate. ATP + UDP-N-acetylmuramoyl-L-alanine + D-Glutamate <=> ADP + Orthophosphate + UDP-N-acetylmuramoyl-L-alanyl-D-glutamate (R02783, EC 6.3.2.9). Catalysed by UDP-N-acetylmuramoylalanine--D-glutamate ligase: murD (AAur_1708).
  UDP-N-acetylmuramoyl-L-alanyl-gamma-D-glutamyl-L-lysine <=> UDPMurNAc(oyl-L-Ala-D-gamma-Glu-L-Lys-D-Ala-D-Ala). ATP + UDP-N-acetylmuramoyl-L-alanyl-gamma-D-glutamyl-L-lysine + D-Alanyl-D-alanine <=> ADP + Orthophosphate + UDPMurNAc(oyl-L-Ala-D-gamma-Glu-L-Lys-D-Ala-D-Ala) (R04573, EC 6.3.2.10). Catalysed by UDP-N-acetylmuramoyl-tripeptide--D-alanyl-D-alanine ligase: murF.
  UDPMurNAc(oyl-L-Ala-D-gamma-Glu-L-Lys-D-Ala-D-Ala) <=> MurAc(oyl-L-Ala-D-gamma-Glu-L-Lys-D-Ala-D-Ala)-diphospho-undecaprenol. UDPMurNAc(oyl-L-Ala-D-gamma-Glu-L-Lys-D-Ala-D-Ala) + di-trans,poly-cis-Undecaprenyl phosphate <=> UMP + MurAc(oyl-L-Ala-D-gamma-Glu-L-Lys-D-Ala-D-Ala)-diphospho-undecaprenol (R05629, EC 2.7.8.13). Catalysed by phospho-N-acetylmuramoyl-pentapeptide-transferase: mraY.
  MurAc(oyl-L-Ala-D-gamma-Glu-L-Lys-D-Ala-D-Ala)-diphospho-undecaprenol <=> Undecaprenyl-diphospho-N-acetylmuramoyl-(N-acetylglucosamine)-L-alanyl-gamma-D-glutamyl-L-lysyl-D-alanyl-D-alanine. MurAc(oyl-L-Ala-D-gamma-Glu-L-Lys-D-Ala-D-Ala)-diphospho-undecaprenol + UDP-N-acetyl-alpha-D-glucosamine <=> Undecaprenyl-diphospho-N-acetylmuramoyl-(N-acetylglucosamine)-L-alanyl-gamma-D-glutamyl-L-lysyl-D-alanyl-D-alanine + UDP (R05662, EC 2.4.1.227). Catalysed by UDP-N-acetylglucosamine--N-acetylmuramyl-(pentapeptide) pyrophosphoryl-undecaprenol N-acetylglucosamine transferase: murG.
  Undecaprenyl-diphospho-N-acetylmuramoyl-(N-acetylglucosamine)-L-alanyl-gamma-D-glutamyl-L-lysyl-D-alanyl-D-alanine <=> Undecaprenyl-diphospho-N-acetylmuramoyl-(N-acetylglucosamine)-L-alanyl-D-isoglutaminyl-L-lysyl-D-alanyl-D-alanine. ATP + Undecaprenyl-diphospho-N-acetylmuramoyl-(N-acetylglucosamine)-L-alanyl-gamma-D-glutamyl-L-lysyl-D-alanyl-D-alanine + Ammonia <=> ADP + Orthophosphate + Undecaprenyl-diphospho-N-acetylmuramoyl-(N-acetylglucosamine)-L-alanyl-D-isoglutaminyl-L-lysyl-D-alanyl-D-alanine (R05030, EC 6.3.5.13). Catalysed by lipid II isoglutaminyl synthase (glutamine-hydrolysing): AAur_2303; lipid II isoglutaminyl synthase (glutamine-hydrolysing): AAur_2302.
  Undecaprenyl-diphospho-N-acetylmuramoyl-(N-acetylglucosamine)-L-alanyl-gamma-D-glutamyl-L-lysyl-D-alanyl-D-alanine <=> Undecaprenyl-diphospho-N-acetylmuramoyl-(N-acetylglucosamine)-L-alanyl-gamma-D-glutamyl-L-lysyl-(L-alanyl)-D-alanyl-D-alanine. L-Alanyl-tRNA + Undecaprenyl-diphospho-N-acetylmuramoyl-(N-acetylglucosamine)-L-alanyl-gamma-D-glutamyl-L-lysyl-D-alanyl-D-alanine <=> tRNA(Ala) + Undecaprenyl-diphospho-N-acetylmuramoyl-(N-acetylglucosamine)-L-alanyl-gamma-D-glutamyl-L-lysyl-(L-alanyl)-D-alanyl-D-alanine (R08779, EC 2.3.2.10). Catalysed by serine/alanine adding enzyme: AAur_0993.
  XTP <=> Xanthosine 5'-phosphate. XTP + H2O <=> Xanthosine 5'-phosphate + Diphosphate (R02720, EC 3.6.1.66). Catalysed by XTP/dITP diphosphohydrolase: rdgB.
  Pantetheine <=> Pantetheine 4'-phosphate. ATP + Pantetheine <=> ADP + Pantetheine 4'-phosphate (R02971, EC 2.7.1.33). Catalysed by type I pantothenate kinase: coaA.
  UDP-N-acetylmuramoyl-L-alanine <=> UDP-N-acetylmuramate. ATP + UDP-N-acetylmuramate + L-Alanine <=> ADP + Orthophosphate + UDP-N-acetylmuramoyl-L-alanine (R03193, EC 6.3.2.8). Catalysed by UDP-N-acetylmuramate--alanine ligase: murC (AAur_1711).
  O-Acetyl-L-homoserine <=> L-Cystathionine. O-Acetyl-L-homoserine + L-Cysteine <=> L-Cystathionine + Acetate (R03217, EC 2.5.1.48). Catalysed by cystathionine gamma-synthase: metB.
  4-Trimethylammoniobutanal <=> 4-Trimethylammoniobutanoate. 4-Trimethylammoniobutanal + NAD+ + H2O <=> 4-Trimethylammoniobutanoate + NADH + H+ (R03283, EC 1.2.1.3). Catalysed by aldehyde dehydrogenase (NAD+): AAur_0581, AAur_0746, AAur_1925, AAur_3070, AAur_4011, AAur_pTC20215.
  3-Hydroxyphenylacetate <=> 3,4-Dihydroxyphenylacetate. 3-Hydroxyphenylacetate + Oxygen + NADH + H+ <=> 3,4-Dihydroxyphenylacetate + NAD+ + H2O (R03299, EC 1.14.14.9). Catalysed by 4-hydroxyphenylacetate 3-monooxygenase: AAur_0618.
  2-Carboxy-2,5-dihydro-5-oxofuran-2-acetate <=> 3-Carboxy-cis,cis-muconate (R03307, EC 5.5.1.2). Catalysed by 3-carboxy-cis,cis-muconate cycloisomerase: AAur_4042.
  3-Carboxy-cis,cis-muconate <=> 3,4-Dihydroxybenzoate. 3,4-Dihydroxybenzoate + Oxygen <=> 3-Carboxy-cis,cis-muconate (R01631, EC 1.13.11.3). Catalysed by protocatechuate 3,4-dioxygenase, alpha subunit: pcaG (AAur_4043); protocatechuate 3,4-dioxygenase, beta subunit: pcaH (AAur_4044).
  2-Carboxy-2,5-dihydro-5-oxofuran-2-acetate <=> 2-Oxo-2,3-dihydrofuran-5-acetate. 2-Carboxy-2,5-dihydro-5-oxofuran-2-acetate <=> 2-Oxo-2,3-dihydrofuran-5-acetate + CO2 (R03470, EC 4.1.1.44). Catalysed by 4-carboxymuconolactone decarboxylase: pcaC (AAur_4040).
  Carbamate <=> Carbamoyl phosphate. ATP + Carbamate <=> ADP + Carbamoyl phosphate (R01395, EC 2.7.2.2, 6.3.5.5). Catalysed by carbamate kinase: AAur_pTC10213; carbamoyl-phosphate synthase large subunit: carB; carbamoyl-phosphate synthase small subunit: carA.
  D-Allose 6-phosphate <=> D-Allulose 6-phosphate (R09030, EC 5.3.1.6). Catalysed by ribose 5-phosphate isomerase B: rpiB.
  L-Selenocysteine <=> L-Alanine + Hydrogen selenide. L-Selenocysteine + Reduced acceptor <=> Hydrogen selenide + L-Alanine + Acceptor (R03599, EC 4.4.1.16). Catalysed by cysteine desulfurase / selenocysteine lyase: sufS (AAur_1350).
  2-Dehydro-3-deoxy-L-fuconate <=> L-Fuconate. L-Fuconate <=> 2-Dehydro-3-deoxy-L-fuconate + H2O (R03688, EC 4.2.1.68). Catalysed by L-fuconate dehydratase: AAur_3801.
  Aminoacetone <=> Methylglyoxal. Aminoacetone + H2O + Oxygen <=> Methylglyoxal + Ammonia + Hydrogen peroxide (R02529, EC 1.4.3.21). Catalysed by primary-amine oxidase: AAur_0579, maoII, AAur_pTC20082, AAur_pTC20192.
  Glutaminyl-tRNA <=> L-Glutamyl-tRNA(Gln). Glutaminyl-tRNA + L-Glutamate + Orthophosphate + ADP <=> L-Glutamyl-tRNA(Gln) + L-Glutamine + ATP + H2O (R03905, EC 6.3.5.7). Catalysed by aspartyl-tRNA(Asn)/glutamyl-tRNA(Gln) amidotransferase subunit A: gatA (AAur_1449), AAur_pTC10255; aspartyl-tRNA(Asn)/glutamyl-tRNA(Gln) amidotransferase subunit B: gatB (AAur_1450); aspartyl-tRNA(Asn)/glutamyl-tRNA(Gln) amidotransferase subunit C: gatC (AAur_1448).
  3-Hydroxyisovaleryl-CoA <=> 3-Methylcrotonyl-CoA. 3-Hydroxyisovaleryl-CoA <=> 3-Methylcrotonyl-CoA + H2O (R04137, EC 4.2.1.17). Catalysed by enoyl-CoA hydratase: AAur_0500, AAur_0502.
  Globoside <=> alpha-D-Galactosyl-(1->4)-beta-D-galactosyl-(1->4)-beta-D-glucosyl-(1<->1)-ceramide. alpha-D-Galactosyl-(1->4)-beta-D-galactosyl-(1->4)-beta-D-glucosyl-(1<->1)-ceramide + N-Acetyl-D-galactosamine <=> Globoside + H2O (R04184, EC 3.2.1.52). Catalysed by hexosaminidase: nahA.
  alpha-D-Galactosyl-(1->4)-beta-D-galactosyl-(1->4)-beta-D-glucosyl-(1<->1)-ceramide <=> Lactosylceramide. alpha-D-Galactosyl-(1->4)-beta-D-galactosyl-(1->4)-beta-D-glucosyl-(1<->1)-ceramide + H2O <=> D-Galactose + Lactosylceramide (R03618, EC 3.2.1.22). Catalysed by alpha-galactosidase: rafA.
  (2S,3S)-3-Hydroxy-2-methylbutanoyl-CoA <=> 2-Methylbut-2-enoyl-CoA. (2S,3S)-3-Hydroxy-2-methylbutanoyl-CoA <=> 2-Methylbut-2-enoyl-CoA + H2O (R04204, EC 4.2.1.17). Catalysed by enoyl-CoA hydratase: AAur_0500, AAur_0502.
  2-Methylbut-2-enoyl-CoA <=> (S)-2-Methylbutanoyl-CoA. (S)-2-Methylbutanoyl-CoA + Acceptor <=> 2-Methylbut-2-enoyl-CoA + Reduced acceptor (R03172, EC 1.3.8.5). Catalysed by short-chain 2-methylacyl-CoA dehydrogenase: AAur_1530.
  O-1-Alk-1-enyl-2-acyl-sn-glycero-3-phosphoethanolamine <=> 1-Alkenyl-2-acylglycerol. O-1-Alk-1-enyl-2-acyl-sn-glycero-3-phosphoethanolamine + H2O <=> 1-Alkenyl-2-acylglycerol + Ethanolamine phosphate (R07381, EC 3.1.4.3). Catalysed by phospholipase C: AAur_3036.
  N-Acetyl-D-galactosaminyl-(N-acetylneuraminyl)-D-galactosyl-D-glucosylceramide <=> GM3. N-Acetyl-D-galactosaminyl-(N-acetylneuraminyl)-D-galactosyl-D-glucosylceramide + H2O <=> GM3 + N-Acetyl-D-galactosamine (R04586, EC 3.2.1.52). Catalysed by hexosaminidase: nahA.
  GM3 <=> Lactosylceramide. Lactosylceramide + N-Acetylneuraminate <=> GM3 + H2O (R03491, EC 3.2.1.18). Catalysed by sialidase-1: AAur_0636, AAur_3540.
  Phenylpropanoate <=> cis-3-(Carboxy-ethyl)-3,5-cyclo-hexadiene-1,2-diol. Phenylpropanoate + Oxygen + NADH + H+ <=> cis-3-(Carboxy-ethyl)-3,5-cyclo-hexadiene-1,2-diol + NAD+ (R06782, EC 1.14.12.19). Catalysed by 3-phenylpropionate/trans-cinnamate dioxygenase ferredoxin reductase component: AAur_1360, AAur_2711; 3-phenylpropionate/trans-cinnamate dioxygenase ferredoxin component: AAur_2106.
  5-Hydroxyindoleacetaldehyde <=> 5-Hydroxyindoleacetate. 5-Hydroxyindoleacetaldehyde + NAD+ + H2O <=> 5-Hydroxyindoleacetate + H+ + NADH (R04903, EC 1.2.1.3). Catalysed by aldehyde dehydrogenase (NAD+): AAur_0581, AAur_0746, AAur_1925, AAur_3070, AAur_4011, AAur_pTC20215.
  L-Selenocysteine <=> L-Selenocystathionine. O-Phosphorylhomoserine + L-Selenocysteine <=> L-Selenocystathionine + Orthophosphate (R04944, EC 2.5.1.48). Catalysed by cystathionine gamma-synthase: metB.
  Selenohomocysteine <=> L-Selenomethionine. Selenohomocysteine + 5-Methyltetrahydropteroyltri-L-glutamate <=> L-Selenomethionine + Tetrahydropteroyltri-L-glutamate (R09365, EC 2.1.1.14). Catalysed by 5-methyltetrahydropteroyltriglutamate--homocysteine methyltransferase: metE.
  L-Selenomethionine <=> Selenomethionyl-tRNA(Met). ATP + L-Selenomethionine + tRNA(Met) <=> AMP + Diphosphate + Selenomethionyl-tRNA(Met) (R04773, EC 6.1.1.10). Catalysed by methionyl-tRNA synthetase: metG (AAur_2503).
  L-Selenocysteine <=> L-Selenocystathionine. O-Succinyl-L-homoserine + L-Selenocysteine <=> L-Selenocystathionine + Succinate (R04946, EC 2.5.1.48). Catalysed by cystathionine gamma-synthase: metB.
  GA2 <=> Lactosylceramide. GA2 + H2O <=> Lactosylceramide + N-Acetyl-D-galactosamine (R03492, EC 3.2.1.52). Catalysed by hexosaminidase: nahA.
  trans-3-Chloroacrylic acid <=> trans-3-Chloroallyl aldehyde. trans-3-Chloroallyl aldehyde + H2O <=> trans-3-Chloroacrylic acid + 2 H+ (R05237, EC 1.2.1.3). Catalysed by aldehyde dehydrogenase (NAD+): AAur_0581, AAur_0746, AAur_1925, AAur_3070, AAur_4011, AAur_pTC20215.
  trans-3-Chloroallyl aldehyde <=> trans-3-Chloro-2-propene-1-ol. trans-3-Chloro-2-propene-1-ol + NAD+ <=> trans-3-Chloroallyl aldehyde + NADH + H+ (R05233, EC 1.1.1.1). Catalysed by S-(hydroxymethyl)glutathione dehydrogenase / alcohol dehydrogenase: AAur_pTC10058, AAur_pTC20218; alcohol dehydrogenase, propanol-preferring: adhT, adhA.
  cis-3-Chloroacrylic acid <=> cis-3-Chloroallyl aldehyde. cis-3-Chloroallyl aldehyde + H2O <=> cis-3-Chloroacrylic acid + 2 H+ (R05238, EC 1.2.1.3). Catalysed by aldehyde dehydrogenase (NAD+): AAur_0581, AAur_0746, AAur_1925, AAur_3070, AAur_4011, AAur_pTC20215.
  cis-3-Chloroallyl aldehyde <=> cis-3-Chloro-2-propene-1-ol. cis-3-Chloro-2-propene-1-ol + NAD+ <=> cis-3-Chloroallyl aldehyde + NADH + H+ (R05234, EC 1.1.1.1). Catalysed by S-(hydroxymethyl)glutathione dehydrogenase / alcohol dehydrogenase: AAur_pTC10058, AAur_pTC20218; alcohol dehydrogenase, propanol-preferring: adhT, adhA.
  Chloroacetic acid <=> Chloroacetaldehyde. Chloroacetaldehyde + NAD+ + H2O <=> Chloroacetic acid + NADH + H+ (R05286, EC 1.2.1.3). Catalysed by aldehyde dehydrogenase (NAD+): AAur_0581, AAur_0746, AAur_1925, AAur_3070, AAur_4011, AAur_pTC20215.
  Chloroacetic acid <=> Glycolate. Chloroacetic acid + H2O <=> Glycolate + Hydrochloric acid (R05287, EC 3.8.1.3). Catalysed by haloacetate dehalogenase: AAur_3749.
  Adipate semialdehyde <=> Adipate. Adipate semialdehyde + NADP+ + H2O <=> Adipate + NADPH + H+ (R05099, EC 1.2.1.4). Catalysed by NADP-dependent aldehyde dehydrogenase: aldH (AAur_3317).
  cis-2-Chloro-4-carboxymethylenebut-2-en-1,4-olide <=> 2-Chloromaleylacetate. cis-2-Chloro-4-carboxymethylenebut-2-en-1,4-olide + H2O <=> 2-Chloromaleylacetate (R05511, EC 3.1.1.45). Catalysed by carboxymethylenebutenolidase: AAur_2327.
  4-Chlorocatechol <=> 5-Chloro-2-hydroxymuconic semialdehyde. 4-Chlorocatechol + Oxygen <=> 5-Chloro-2-hydroxymuconic semialdehyde (R05406, EC 1.13.11.2). Catalysed by catechol 2,3-dioxygenase: AAur_2454.
  Hydroxyatrazine <=> N-Isopropylammelide. Hydroxyatrazine + H2O <=> N-Isopropylammelide + Ethylamine (R05559, EC 3.5.4.43). Catalysed by hydroxydechloroatrazine ethylaminohydrolase: atzB (AAur_pTC10218).
  N-Isopropylammelide <=> Cyanuric acid. N-Isopropylammelide + H2O <=> Cyanuric acid + Isopropylamine (R05560, EC 3.5.4.42). Catalysed by N-isopropylammelide isopropylaminohydrolase: atzC (AAur_pTC10212).
  D-Galactarate <=> 5-Dehydro-4-deoxy-D-glucarate. D-Galactarate <=> 5-Dehydro-4-deoxy-D-glucarate + H2O (R05608, EC 4.2.1.42). Catalysed by L-talarate/galactarate dehydratase: clcB (AAur_0037).
  L-Allothreonine <=> Glycine. L-Allothreonine <=> Glycine + Acetaldehyde (R06171, EC 4.1.2.48). Catalysed by threonine aldolase: AAur_1799, AAur_1914.
  (R)-Lipoate <=> Lipoyl-AMP. ATP + (R)-Lipoate <=> Diphosphate + Lipoyl-AMP (R07770, EC 6.3.1.20). Catalysed by lipoate---protein ligase: AAur_2129.
  4-Fluoromuconolactone <=> 2-Maleylacetate. 4-Fluoromuconolactone + H2O <=> 2-Maleylacetate + Hydrofluoric acid (R08121, EC 3.1.1.45). Catalysed by carboxymethylenebutenolidase: AAur_2327.
  1D-chiro-Inositol <=> 1-Keto-D-chiro-inositol. 1D-chiro-Inositol + NAD+ <=> 1-Keto-D-chiro-inositol + NADH + H+ (R09951, EC 1.1.1.369). Catalysed by myo-inositol 2-dehydrogenase / D-chiro-inositol 1-dehydrogenase: AAur_1982, AAur_1991, AAur_1993, AAur_1994.
  Linamarin <=> Acetone cyanohydrin. Linamarin + H2O <=> Acetone cyanohydrin + beta-D-Glucose (R10040, EC 3.2.1.21). Catalysed by beta-glucosidase: AAur_0658, AAur_1900, AAur_pTC20157; beta-glucosidase: bglA.
  (S)-2-Aminobutanoate <=> 2-Oxobutanoate. (S)-2-Aminobutanoate + 2-Oxoglutarate <=> 2-Oxobutanoate + L-Glutamate (R10991, EC 2.6.1.42). Catalysed by branched-chain amino acid aminotransferase: ilvE.
  (R)-Lipoate <=> Enzyme N6-(lipoyl)lysine. ATP + (R)-Lipoate + [Lipoyl-carrier protein]-L-lysine <=> Protein N6-(lipoyl)lysine + AMP + Diphosphate (R11143, EC 6.3.1.20). Catalysed by lipoate---protein ligase: AAur_2129.
  (R)-Lipoate <=> Lipoylprotein. ATP + (R)-Lipoate + Glycine cleavage system H <=> Lipoylprotein + AMP + Diphosphate (R12433, EC 6.3.1.20). Catalysed by lipoate---protein ligase: AAur_2129.
  Dihydrolipoate <=> Dihydrolipoyl-AMP. ATP + Dihydrolipoate <=> Dihydrolipoyl-AMP + Diphosphate (R12434). Catalysed by lipoate---protein ligase: AAur_2129.
  Daidzin <=> Daidzein. Daidzin + H2O <=> Daidzein + beta-D-Glucose (R13051, EC 3.2.1.21). Catalysed by beta-glucosidase: AAur_0658, AAur_1900, AAur_pTC20157; beta-glucosidase: bglA.
  2-Aminoethylphosphonate <=> Phosphonoacetaldehyde. 2-Aminoethylphosphonate + Oxygen + H2O <=> Phosphonoacetaldehyde + Ammonia + Hydrogen peroxide (R13389, EC 1.5.3.27). Catalysed by 2-(methylaminoethyl)phosphonate oxidase: AAur_1206.
  Acyl-[acyl-carrier protein] + Malonyl-[acyl-carrier protein] <=> 3-Oxoacyl-[acyl-carrier protein] + CO2 + Acyl-carrier protein (R02768, EC 2.3.1.179). Catalysed by 3-oxoacyl-[acyl-carrier-protein] synthase II: AAur_2438.

## Other genes on the map
  atpB (AAur_2600): ATP synthase F0, A subunit [K02108]
  atpF (AAur_2598): ATP synthase F0, B subunit [K02109]
  atpE (AAur_2599): ATP synthase subunit C [K02110]
  atpA (AAur_2596): ATP synthase F1, alpha subunit [K02111; EC 7.1.2.2, 7.2.2.1]
  atpD (AAur_2594): ATP synthase F1, beta subunit [K02112; EC 7.1.2.2, 7.2.2.1]
  atpG (AAur_2595): ATP synthase F1, gamma subunit [K02115]
  ctaD (AAur_2214): cytochrome c oxidase, subunit I [K02274; EC 7.1.1.9]
  AAur_2215: cytochrome C oxidase subunit II [K02275; EC 7.1.1.9]
  AAur_2207: Cytochrome c oxidase subunit III [K02276; EC 7.1.1.9]
  ctaE (AAur_pTC10179): Cytochrome c oxidase subunit III [K02276; EC 7.1.1.9]
  nagB (AAur_2579): glucosamine-6-phosphate isomerase [K02564; EC 3.5.99.6]
  AAur_1704: Penicillin binding protein transpeptidase domain [K03587; EC 3.4.16.4]
  AAur_2255: vanillate O-demethylase oxygenase subunit B [K03863]
  AAur_0954: putative NADH Dehydrogenase [K03885; EC 1.6.5.9]
  AAur_1268: putative NADH dehydrogenase [K03885; EC 1.6.5.9]
  AAur_2208: putative cytochrome C heme-binding subunit [K03889; EC 7.1.1.8]
  AAur_2209: ubiquinol-cytochrome C reductase iron-sulfur subunit [K03890; EC 7.1.1.8]
  AAur_2210: ubiquinol-cytochrome c reductase cytochrome b subunit [K03891; EC 7.1.1.8]
  AAur_0030: penicillin binding protein transpeptidase domain [K05364]
  dacB (AAur_0131): D-alanyl-D-alanine carboxypeptidase/D-alanyl-D-alanine-endopeptidase [K07259; EC 3.4.16.4, 3.4.21.-]
  AAur_2902: putative D-alanyl-D-alanine carboxypeptidase family protein [K07260; EC 3.4.17.14]
  AAur_3689: putative D-alanyl-D-alanine carboxypeptidase family protein [K07260; EC 3.4.17.14]
  AAur_1233: hypothetical protein [K19200]
  AAur_3180: putative fatty acid desaturase domain protein [K22769; EC 1.14.19.-]
  AAur_3181: putative flavodoxin reductases (ferredoxin-NADPH reductases) family 1 [K22770]
  AAur_2213: putative integral membrane protein [K27109; EC 7.1.1.9]

## Modules complete in this genome
  Valine/isoleucine biosynthesis, pyruvate => valine / 2-oxobutanoate => isoleucine (M00019)
  Serine biosynthesis, glycerate-3P => serine (M00020)
  Cysteine biosynthesis, serine => cysteine (M00021)
  Shikimate pathway, phosphoenolpyruvate + erythrose-4P => chorismate (M00022)
  GABA (gamma-Aminobutyrate) shunt (M00027)
  Tetrahydrofolate biosynthesis, GTP => THF (M00126)
  C10-C20 isoprenoid biosynthesis, bacteria (M00364)
  C10-C20 isoprenoid biosynthesis, archaea (M00365)
  Histidine biosynthesis, PRPP => histidine (M00026)
  Ornithine biosynthesis, glutamate => ornithine (M00028)
  De novo purine biosynthesis, PRPP + glutamine => IMP (M00048)
  Adenine ribonucleotide biosynthesis, IMP => ADP,ATP (M00049)
  Guanine ribonucleotide biosynthesis, IMP => GDP,GTP (M00050)
  Pyrimidine ribonucleotide biosynthesis, UMP => UDP/UTP,CDP/CTP (M00052)
  Deoxyribonucleotide biosynthesis, ADP/GDP/CDP/UDP => dATP/dGTP/dCTP/dUTP (M00053)
  beta-Oxidation, acyl-CoA synthesis (M00086)
  Glucuronate degradation, glucuronate => pyruvate + glyceraldehyde-3P (M00061)
  C1-unit interconversion, prokaryotes (M00140)
  Formaldehyde assimilation, ribulose monophosphate pathway (M00345)
  Histidine degradation, histidine => N-formiminoglutamate => glutamate (M00045)
  Succinate dehydrogenase, prokaryotes (M00149)
  Citrate cycle, first carbon oxidation, oxaloacetate => 2-oxoglutarate (M00010)
  Citrate cycle, second carbon oxidation, 2-oxoglutarate => oxaloacetate (M00011)
  Glyoxylate cycle (M00012)
  Glycolysis, core module involving three-carbon compounds (M00002)
  Gluconeogenesis, oxaloacetate => fructose-6P (M00003)
  Pentose phosphate pathway (Pentose phosphate cycle) (M00004)
  PRPP biosynthesis, ribose-5P => PRPP (M00005)
  Pentose phosphate pathway, oxidative phase, glucose-6P => ribulose-5P (M00006)
  Glycolysis (Embden-Meyerhof pathway), glucose => pyruvate (M00001)
  NAD biosynthesis, aspartate => quinolinate => NAD (M00115)
  Pantothenate biosynthesis, valine/L-aspartate => pantothenate (M00119)
  Pentose phosphate pathway, non-oxidative phase, fructose-6P => ribose-5P (M00007)
  Citrate cycle (TCA cycle, Krebs cycle) (M00009)
  Proline biosynthesis, glutamate => proline (M00015)
  Lysine biosynthesis, succinyl-DAP pathway, aspartate => lysine (M00016)
  Threonine biosynthesis, aspartate => homoserine => threonine (M00018)
  Coenzyme A biosynthesis, pantothenate => CoA (M00120)
  Biotin biosynthesis, pimeloyl-ACP/CoA => biotin (M00123)
  Cytochrome bc1 complex respiratory unit (M00151)
  Cytochrome c oxidase, prokaryotes (M00155)
  UDP-Glc biosynthesis, Glc => UDP-Glc (M00549)
  Betaine biosynthesis, choline => betaine (M00555)
  Glycine cleavage system (M00621)
  Galactose degradation, Leloir pathway, galactose => alpha-D-glucose-1P (M00632)
  Assimilatory nitrate reduction, nitrate => ammonia (M00531)
  UDP-Gal biosynthesis, Gal => UDP-Gal (M00554)
  Isoleucine biosynthesis, threonine => 2-oxobutanoate => isoleucine (M00570)
  Leucine biosynthesis, 2-oxoisovalerate => 2-oxoisocaproate (M00432)
  CAM (Crassulacean acid metabolism), dark (M00168)
  Pyruvate oxidation, pyruvate => acetyl-CoA (M00307)
  Arginine biosynthesis, ornithine => arginine (M00844)
  Siroheme biosynthesis, glutamyl-tRNA => siroheme (M00846)
  dTDP-L-Rha biosynthesis, Glc-1P => dTDP-L-Rha (M00793)
  Lipoic acid biosynthesis, plants and bacteria, octanoyl-ACP => dihydrolipoyl-E2/H (M00881)
  Pyrimidine deoxyribonucleotide biosynthesis, UDP => dTTP (M00938)
  Betaine degradation, bacteria, betaine => pyruvate (M00975)
  Proline degradation, proline => glutamate (M00970)
  UDP-GlcNAc biosynthesis, prokaryotes, Fru-6P => UDP-GlcNAc (M00909)
  Pyridoxal phosphate biosynthesis, R5P + glyceraldehyde-3P + glutamine => pyridoxal-P (M00916)
  UDP-MurNAc biosynthesis, Fru-6P => UDP-MurNAc (M00995)
  GDP-L-Fuc biosynthesis, GDP-Man => GDP-L-Fuc (M01016)
  UDP-Galf biosynthesis, UDP-Glc => UDP-Galf (M01004)
  Methylcitrate cycle (M00982)
  GDP-Man biosynthesis, Fru-6P => GDP-Man (M01000)
